AGORA2 Escherichia coli 99 1762: Folate metabolism
Organism: Escherichia coli 99 1762
29 reactions and 32 genes.

reaction | equation | compartment | EC | gene rule | PMID
4-amino-4-deoxychorismate synthase | chorismate + L-glutamine -> 4-amino-4-deoxychorismate + L-glutamate | cytosol | 2.6.1.85 | 1005435.3.2493_22.peg or 1005435.3.4257_21.peg | -
4-aminobenzoate synthase | 4-amino-4-deoxychorismate -> 4-Aminobenzoate + H+ + Pyruvate | cytosol | 4.1.3.38 | 1005435.3.1682.peg | -
dihydropteroate synthase | 2-Amino-4-hydroxy-6-hydroxymethyl-7,8-dihydropteridine + 4-Aminobenzoate -> Dihydropteroate + H2O | cytosol | 2.5.1.15 | (WP_000764731.1 or BC32_RS05305) or WP_000445231.1 | -
dihydrofolate synthase | ATP + Dihydropteroate + L-glutamate -> ADP + 7,8-Dihydrofolate + H+ + phosphate | cytosol | 6.3.2.12 | 1005435.3.3171_11_19.peg | -
dihydrofolate reductase | 7,8-Dihydrofolate + NADP+ <-> Folate + NADPH | cytosol | 1.5.1.3 | BC32_RS13860 or (BC32_RS22755 or WP_000624372.1) | -
Dihydrofolate Reductase | 7,8-Dihydrofolate + H+ + NADPH <-> NADP+ + 5,6,7,8-Tetrahydrofolate | cytosol | 1.5.1.3 | 1005435.3.299_12.peg | -
5-Formyltetrahydrofolate:L-glutamate N-formiminotransferase | 5-formyltetrahydrofolate(2-) + L-glutamate <-> H+ + N-Formyl-L-glutamate + 5,6,7,8-Tetrahydrofolate | cytosol | - | BC32_RS02170 or WP_000004459.1 | -
TetrahydrofolateL-glutamate gamma-ligase (ADP-forming) | ATP + L-glutamate + 5,6,7,8-Tetrahydrofolate -> ADP + H+ + phosphate + Tetrahydrofolyl-[Glu](2) | cytosol | 6.3.2.17 | 1005435.3.3171_11_19.peg | -
Glutamate formiminotransferase (EC 2.1.2.5) @ Glutamate formyltransferase | 5-Formiminotetrahydrofolate + L-glutamate <-> N-Formimidoyl-L-glutamate + H+ + 5,6,7,8-Tetrahydrofolate | cytosol | 2.1.2.5 | BC32_RS02170 or WP_000004459.1 | -
Glycine Cleavage System | Glycine + NAD+ + 5,6,7,8-Tetrahydrofolate -> CO2 + 5,10-Methylenetetrahydrofolate + NADH + Ammonium | cytosol | 2.1.2.10 | BC32_RS08620 or WP_001028610.1 | -
methylenetetrahydrofolate reductase NADPH2 | 5-Methyltetrahydrofolate + NADP+ <-> 2 H+ + 5,10-Methylenetetrahydrofolate + NADPH | cytosol | 1.5.1.20 | BC32_RS00135 or WP_001008791.1 | -
Methylenetetrahydrofolate Dehydrogenase (NADP) | 5,10-Methylenetetrahydrofolate + NADP+ <-> 5,10-Methenyltetrahydrofolate + NADPH | cytosol | 1.5.1.5 | BC32_RS20240 and BC32_RS20240 | -
aminomethyltransferase | 5-formyltetrahydrofolate(2-) + H+ <-> H2O + 5,10-Methenyltetrahydrofolate | cytosol | - | WP_001028610.1 or BC32_RS08620 | -
Methenyltetrahydrofolate Cyclohydrolase | H2O + 5,10-Methenyltetrahydrofolate <-> 10-Formyltetrahydrofolate + H+ | cytosol | 3.5.4.9 | BC32_RS20240 and BC32_RS20240 | -
Folylpolyglutamate Synthetase (10Fthf) | 10-Formyltetrahydrofolate + ATP + 4 L-glutamate -> 10-formyltetrahydrofolate-[Glu](5) + ADP + 3 H2O + H+ + phosphate | cytosol | 6.3.2.17 | BC32_RS09775 and BC32_RS09775 | -
formyltetrahydrofolate deformylase | 10-Formyltetrahydrofolate + H2O -> Formate + H+ + 5,6,7,8-Tetrahydrofolate | cytosol | 3.5.1.10 | BC32_RS15755 or WP_000555853.1 | -
rxn03005 | N2-Formyl-N1-(5-phospho-D-ribosyl)glycinamide + 2 H+ + 5,6,7,8-Tetrahydrofolate <-> N1-(5-Phospho-D-ribosyl)glycinamide + H2O + 5,10-Methenyltetrahydrofolate | cytosol | - | BC32_RS08620 or WP_001028610.1 | -
dihydropteroate synthase | 2-Amino-4-hydroxy-6-hydroxymethyl-7,8-dihydropteridine diphosphate + 4-Aminobenzoate -> Dihydropteroate + Diphosphate | cytosol | 2.5.1.15 | 1005435.3.4139.peg | -
alkaline phosphatase (Dihydroneopterin) | 7,8-dihydroneopterin 3-triphosphate(4-) + 3 H2O -> Dihydroneopterin + 2 H+ + 3 phosphate | cytosol | 3.1.3.1 | WP_001301493.1 or BC32_RS20995 | -
dihydroneopterin aldolase | Dihydroneopterin -> 2-Amino-4-hydroxy-6-hydroxymethyl-7,8-dihydropteridine + glycolaldehyde | cytosol | 4.1.2.25 | 1005435.3.4017_7.peg | -
2-amino-4-hydroxy-6-hydroxymethyldihydropteridine diphosphokinase | 2-Amino-4-hydroxy-6-hydroxymethyl-7,8-dihydropteridine + ATP -> 2-Amino-4-hydroxy-6-hydroxymethyl-7,8-dihydropteridine diphosphate + AMP + H+ | cytosol | 2.7.6.3 | 1005435.3.396.peg | -
Meso-diaminopimelate D-dehydrogenase | meso-2,6-Diaminoheptanedioate + H2O + NADP+ <-> H+ + L-2-Amino-6-oxopimelate + NADPH + Ammonium | cytosol | 1.4.1.16 | 1005435.3.3762.peg | -
Dihydroneopterin triphosphate pyrophosphatase | 7,8-dihydroneopterin 3-triphosphate(4-) + H2O -> Dihydroneopterin monophosphate + H+ + Diphosphate | cytosol | 3.6.1.- | - | -
Dihydroneopterin monophosphate dephosphorylase | Dihydroneopterin monophosphate + H2O -> Dihydroneopterin + phosphate | cytosol | 3.6.1.- | - | -
5-Formethyltetrahydrofolate Cyclo-Ligase | 5-formyltetrahydrofolate(2-) + ATP -> ADP + 5,10-Methenyltetrahydrofolate + phosphate | cytosol | 6.3.3.2 | WP_000192748.1 or BC32_RS06630 | -
GTP 7, 8-8, 9-Dihydrolase | GTP + H2O -> Formamidopyrimidine nucleoside triphosphate | cytosol | 3.5.4.16 | BC32_RS10540 or (WP_001065705.1 or BC32_RS03210) | -
Formamidopyrimidine Nucleoside Triphosphate 7, 8-8, 9-Dihydrolase | Formamidopyrimidine nucleoside triphosphate + H2O -> 2,5-Diaminopyrimidine nucleoside triphosphate + Formate + H+ | cytosol | 3.5.4.16 | BC32_RS10540 or (BC32_RS03210 or WP_001065705.1) | -
GTP 7, 8-8, 9-Dihydrolase | 2,5-Diaminopyrimidine nucleoside triphosphate -> 2,5-Diamino-6-(5-triphosphoryl-3,4-trihydroxy-2-oxopentyl)- amino-4-oxopyrimidine | cytosol | 3.5.4.16 | BC32_RS10540 or (WP_001065705.1 or BC32_RS03210) | -
2-Amino-4-Hydroxy-6- (Erythro-1, 2, 3-Trihydroxypropyl) Dihydropteridine Triphosphate 7, 8-8, 9-Dihydrolase | 7,8-dihydroneopterin 3-triphosphate(4-) + H2O -> 2,5-Diamino-6-(5-triphosphoryl-3,4-trihydroxy-2-oxopentyl)- amino-4-oxopyrimidine | cytosol | 3.5.4.16 | BC32_RS10540 or (BC32_RS03210 or WP_001065705.1) | -

Genes: BC32_RS02170, WP_000004459.1, 1005435.3.1682.peg, 1005435.3.2493_22.peg, 1005435.3.4257_21.peg, WP_001301493.1, BC32_RS20995, 1005435.3.3762.peg, BC32_RS13860, BC32_RS22755, WP_000624372.1, 1005435.3.299_12.peg, 1005435.3.3171_11_19.peg, 1005435.3.4017_7.peg, WP_000764731.1, BC32_RS05305, WP_000445231.1, 1005435.3.4139.peg, WP_001028610.1, BC32_RS08620, BC32_RS09775, WP_000192748.1, BC32_RS06630, BC32_RS15755, WP_000555853.1, 1005435.3.396.peg, BC32_RS00135, WP_001008791.1, BC32_RS20240, BC32_RS10540, WP_001065705.1, BC32_RS03210